Path2Models BMID000000142070: Fatty acid biosynthesis
Organism: Halobacteroides halobius (strain ATCC 35273 / DSM 5150 / MD-1)
42 reactions and 10 genes.
The model assigns no subsystems; reactions are grouped by the KEGG pathway of their KEGG reaction, so a group may be only a fragment of its pathway. Arrows are two-way because the pipeline did not curate directions.

- H(+) + NADH(2-) + trans-Hexadec-2-enoyl-[acp] <-> NAD(+) + palmitoyl-[acyl-carrier protein] in the intracellular. Hexadecanoyl-[acyl-carrier protein]:malonyl-CoA C-acyltransferase(decarboxylating, oxoacyl- and enoyl-reducing) (EC 1.3.1.9, 2.3.1.86), encoded by Halha_1420.
- CO(2) + 3-Oxostearoyl-[acp] + holo-[acyl-carrier protein] <-> carboxyacetyl-[acyl-carrier protein] + palmitoyl-[acyl-carrier protein] in the intracellular. R07762 (EC 2.3.1.179, 2.3.1.199, 2.3.1.41), encoded by Halha_1415.
- H(+) + trans-Hexadec-2-enoyl-[acp] + NADPH <-> NADP(+) + palmitoyl-[acyl-carrier protein] in the intracellular. Hexadecanoyl-[acyl-carrier protein:malonyl-CoA C-acyltransferase(decarboxylating, oxoacyl- and enoyl-reducing and thioester-hydrolysing) (EC 1.3.1.10, 2.3.1.85), encoded by Halha_1420.
- H(+) + 3-Oxostearoyl-[acp] + NADPH <-> 3-Hydroxyoctadecanoyl-[acp] + NADP(+) in the intracellular. R07763 (EC 1.1.1.100), encoded by Halha_1418 or Halha_1553.
- H2O + (2E)-Octadecenoyl-[acp] <-> 3-Hydroxyoctadecanoyl-[acp] in the intracellular. R07764 (EC 4.2.1.134), encoded by Halha_2426.
- H(+) + 3-oxopalmitoyl-[acyl-carrier protein] + NADPH <-> (3R)-3-Hydroxypalmitoyl-[acyl-carrier protein] + NADP(+) in the intracellular. (3R)-3-Hydroxypalmitoyl-[acyl-carrier-protein]:NADP+ oxidoreductase (EC 1.1.1.100, 2.3.1.85, 2.3.1.86), encoded by Halha_1418 or Halha_1553.
- H2O + trans-Hexadec-2-enoyl-[acp] <-> (3R)-3-Hydroxypalmitoyl-[acyl-carrier protein] in the intracellular. (3R)-3-Hydroxypalmitoyl-[acyl-carrier-protein] hydro-lyase (EC 2.3.1.85, 2.3.1.86, 4.2.1.59, 4.2.1.61), encoded by Halha_2426.
- H(+) + 3-Oxotetradecanoyl-[acp] + NADPH <-> (3R)-3-Hydroxytetradecanoyl-[acyl-carrier protein] + NADP(+) in the intracellular. (3R)-3-Hydroxytetradecanoyl-[acyl-carrier-protein]:NADP+ oxidoreductase (EC 1.1.1.100, 2.3.1.85, 2.3.1.86), encoded by Halha_1418 or Halha_1553.
- H2O + trans-Tetradec-2-enoyl-[acp] <-> (3R)-3-Hydroxytetradecanoyl-[acyl-carrier protein] in the intracellular. (3R)-3-Hydroxypalmitoyl-[acyl-carrier-protein] hydro-lyase (EC 2.3.1.85, 2.3.1.86, 4.2.1.59, 4.2.1.61), encoded by Halha_2426.
- H(+) + 3-Oxododecanoyl-[acp] + NADPH <-> (R)-3-Hydroxydodecanoyl-[acp] + NADP(+) in the intracellular. (3R)-3-Hydroxydodecanoyl-[acyl-carrier-protein]:NADP+ oxidoreductase (EC 1.1.1.100, 2.3.1.85, 2.3.1.86), encoded by Halha_1418 or Halha_1553.
- H2O + trans-Dodec-2-enoyl-[acp] <-> (R)-3-Hydroxydodecanoyl-[acp] in the intracellular. (3R)-3-Hydroxybutanoyl-[acyl-carrier-protein] hydro-lyase (EC 2.3.1.85, 2.3.1.86, 4.2.1.58, 4.2.1.59, 4.2.1.60, 4.2.1.61), encoded by Halha_2426.
- H(+) + 3-Oxodecanoyl-[acp] + NADPH <-> (3R)-3-Hydroxydecanoyl-[acyl-carrier protein] + NADP(+) in the intracellular. (3R)-3-Hydroxydecanoyl-[acyl-carrier-protein]:NADP+ oxidoreductase (EC 1.1.1.100, 2.3.1.85, 2.3.1.86), encoded by Halha_1418 or Halha_1553.
- H2O + trans-Dec-2-enoyl-[acp] <-> (3R)-3-Hydroxydecanoyl-[acyl-carrier protein] in the intracellular. (3R)-3-Hydroxybutanoyl-[acyl-carrier-protein] hydro-lyase (EC 2.3.1.85, 2.3.1.86, 4.2.1.58, 4.2.1.59, 4.2.1.60, 4.2.1.61), encoded by Halha_2426.
- H(+) + 3-Oxooctanoyl-[acp] + NADPH <-> (3R)-3-Hydroxyoctanoyl-[acyl-carrier protein] + NADP(+) in the intracellular. (3R)-3-Hydroxyoctanoyl-[acyl-carrier-protein]:NADP+ oxidoreductase (EC 1.1.1.100, 2.3.1.85, 2.3.1.86), encoded by Halha_1418 or Halha_1553.
- H2O + trans-Oct-2-enoyl-[acp] <-> (3R)-3-Hydroxyoctanoyl-[acyl-carrier protein] in the intracellular. (3R)-3-Hydroxybutanoyl-[acyl-carrier-protein] hydro-lyase (EC 2.3.1.85, 2.3.1.86, 4.2.1.58, 4.2.1.59, 4.2.1.61), encoded by Halha_2426.
- H(+) + 3-Oxohexanoyl-[acp] + NADPH <-> (R)-3-Hydroxyhexanoyl-[acp] + NADP(+) in the intracellular. (3R)-3-Hydroxyhexanoyl-[acyl-carrier-protein]:NADP+ oxidoreductase (EC 1.1.1.100, 2.3.1.85, 2.3.1.86), encoded by Halha_1418 or Halha_1553.
- H2O + trans-Hex-2-enoyl-[acp] <-> (R)-3-Hydroxyhexanoyl-[acp] in the intracellular. (3R)-3-Hydroxybutanoyl-[acyl-carrier-protein] hydro-lyase (EC 2.3.1.85, 2.3.1.86, 4.2.1.58, 4.2.1.59), encoded by Halha_2426.
- H(+) + acetoacetyl-[acyl-carrier protein] + NADPH <-> NADP(+) + (3R)-3-Hydroxybutanoyl-[acyl-carrier protein] in the intracellular. (3R)-3-Hydroxybutanoyl-[acyl-carrier protein]:NADP+ oxidoreductase (EC 1.1.1.100, 2.3.1.85, 2.3.1.86), encoded by Halha_1418 or Halha_1553.
- H2O + But-2-enoyl-[acyl-carrier protein] <-> (3R)-3-Hydroxybutanoyl-[acyl-carrier protein] in the intracellular. (3R)-3-Hydroxybutanoyl-[acyl-carrier-protein] hydro-lyase (EC 4.2.1.58, 4.2.1.59), encoded by Halha_2426.
- H(+) + trans-Tetradec-2-enoyl-[acp] + NADPH <-> NADP(+) + myristoyl-[acyl-carrier protein] in the intracellular. Tetradecanoyl-[acyl-carrier protein]:malonyl-CoA C-acyltransferase(decarboxylating, oxoacyl- and enoyl-reducing and thioester-hydrolysing) (EC 1.3.1.10, 2.3.1.85), encoded by Halha_1420.
- H(+) + NADH(2-) + trans-Tetradec-2-enoyl-[acp] <-> myristoyl-[acyl-carrier protein] + NAD(+) in the intracellular. Tetradecanoyl-[acyl-carrier protein]:malonyl-CoA C-acyltransferase(decarboxylating, oxoacyl- and enoyl-reducing) (EC 1.3.1.9, 2.3.1.86), encoded by Halha_1420.
- CO(2) + 3-oxopalmitoyl-[acyl-carrier protein] + holo-[acyl-carrier protein] <-> carboxyacetyl-[acyl-carrier protein] + myristoyl-[acyl-carrier protein] in the intracellular. Tetradecanoyl-[acyl-carrier protein]:malonyl-[acyl-carrier-protein] C-acyltransferase (decarboxylating) (EC 2.3.1.179, 2.3.1.180, 2.3.1.41, 2.3.1.85, 2.3.1.86), encoded by Halha_1415.
- acetyl-[acyl-carrier protein] + carboxyacetyl-[acyl-carrier protein] <-> acetoacetyl-[acyl-carrier protein] + CO(2) + holo-[acyl-carrier protein] in the intracellular. Acyl-[acyl-carrier-protein]:malonyl-[acyl-carrier-protein] C-acyltransferase (decarboxylating) (EC 2.3.1.179, 2.3.1.180, 2.3.1.41, 2.3.1.85, 2.3.1.86), encoded by Halha_1421 or Halha_1415.
- CoA + acetyl-[acyl-carrier protein] <-> acetyl-CoA(4-) + holo-[acyl-carrier protein] in the intracellular. acetyl-CoA:[acyl-carrier-protein] S-acetyltransferase (EC 2.3.1.179, 2.3.1.180, 2.3.1.38, 2.3.1.41, 2.3.1.85, 2.3.1.86), encoded by Halha_1421.
- CO(2) + 3-Oxotetradecanoyl-[acp] + holo-[acyl-carrier protein] <-> carboxyacetyl-[acyl-carrier protein] + a dodecanoyl-[acp] in the intracellular. dodecanoyl-[acyl-carrier-protein]:malonyl-[acyl-carrier-protein] C-acyltransferase (decarboxylating) (EC 2.3.1.179, 2.3.1.180, 2.3.1.41, 2.3.1.85, 2.3.1.86), encoded by Halha_1415.
- H(+) + NADH(2-) + trans-Dodec-2-enoyl-[acp] <-> a dodecanoyl-[acp] + NAD(+) in the intracellular. Dodecanoyl-[acyl-carrier protein]:malonyl-CoA C-acyltransferase(decarboxylating, oxoacyl- and enoyl-reducing) (EC 1.3.1.9, 2.3.1.86), encoded by Halha_1420.
- H(+) + trans-Dodec-2-enoyl-[acp] + NADPH <-> NADP(+) + a dodecanoyl-[acp] in the intracellular. Dodecanoyl-[acyl-carrier protein]: malonyl-CoA C-acyltransferase(decarboxylating, oxoacyl- and enoyl-reducing and thioester-hydrolysing) (EC 1.3.1.10, 2.3.1.85), encoded by Halha_1420.
- H(+) + trans-Dec-2-enoyl-[acp] + NADPH <-> decanoyl-[acyl-carrier protein] + NADP(+) in the intracellular. Decanoyl-[acyl-carrier protein]:malonyl-CoA C-acyltransferase(decarboxylating, oxoacyl- and enoyl-reducing and thioester-hydrolysing) (EC 1.3.1.10, 2.3.1.85), encoded by Halha_1420.
- H(+) + NADH(2-) + trans-Dec-2-enoyl-[acp] <-> decanoyl-[acyl-carrier protein] + NAD(+) in the intracellular. Decanoyl-[acyl-carrier protein]:malonyl-CoA C-acyltransferase(decarboxylating, oxoacyl- and enoyl-reducing) (EC 1.3.1.9, 2.3.1.86), encoded by Halha_1420.
- CO(2) + 3-Oxododecanoyl-[acp] + holo-[acyl-carrier protein] <-> decanoyl-[acyl-carrier protein] + carboxyacetyl-[acyl-carrier protein] in the intracellular. Decanoyl-[acyl-carrier protein]:malonyl-[acyl-carrier-protein] C-acyltransferase (decarboxylating) (EC 2.3.1.179, 2.3.1.180, 2.3.1.41, 2.3.1.85, 2.3.1.86), encoded by Halha_1415.
- CO(2) + 3-Oxodecanoyl-[acp] + holo-[acyl-carrier protein] <-> carboxyacetyl-[acyl-carrier protein] + octanoyl-[acyl-carrier protein] in the intracellular. Octanoyl-[acyl-carrier protein]:malonyl-[acyl-carrier-protein] C-acyltransferase (decarboxylating) (EC 2.3.1.179, 2.3.1.180, 2.3.1.41, 2.3.1.85, 2.3.1.86), encoded by Halha_1415.
- CO(2) + 3-Oxooctanoyl-[acp] + holo-[acyl-carrier protein] <-> carboxyacetyl-[acyl-carrier protein] + Hexanoyl-[acp] in the intracellular. hexanoyl-[acyl-carrier protein]:malonyl-[acyl-carrier-protein] C-acyltransferase (decarboxylating) (EC 2.3.1.179, 2.3.1.180, 2.3.1.41, 2.3.1.85, 2.3.1.86), encoded by Halha_1415.
- H(+) + NADH(2-) + trans-Hex-2-enoyl-[acp] <-> Hexanoyl-[acp] + NAD(+) in the intracellular. Hexanoyl-[acyl-carrier protein]:malonyl-CoA C-acyltransferase(decarboxylating, oxoacyl- and enoyl-reducing) (EC 1.3.1.9, 2.3.1.86), encoded by Halha_1420.
- H(+) + trans-Hex-2-enoyl-[acp] + NADPH <-> Hexanoyl-[acp] + NADP(+) in the intracellular. Hexanoyl-[acyl-carrier protein]:oxoacyl- and enoyl-reducing and thioester-hydrolysing) (EC 1.3.1.10, 2.3.1.85), encoded by Halha_1420.
- H(+) + trans-Oct-2-enoyl-[acp] + NADPH <-> NADP(+) + octanoyl-[acyl-carrier protein] in the intracellular. Octanoyl-[acyl-carrier protein]:malonyl-CoA C-acyltransferase(decarboxylating, oxoacyl- and enoyl-reducing and thioester-hydrolysing) (EC 1.3.1.10, 2.3.1.85), encoded by Halha_1420.
- H(+) + But-2-enoyl-[acyl-carrier protein] + NADPH <-> Butyryl-[acp] + NADP(+) in the intracellular. Butyryl-[acyl-carrier protein]:malonyl-CoA C-acyltransferase(decarboxylating, oxoacyl- and enoyl-reducing and thioester-hydrolysing) (EC 1.3.1.10), encoded by Halha_1420.
- H(+) + NADH(2-) + But-2-enoyl-[acyl-carrier protein] <-> Butyryl-[acp] + NAD(+) in the intracellular. Butyryl-[acyl-carrier protein]:malonyl-CoA C-acyltransferase(decarboxylating, oxoacyl- and enoyl-reducing) (EC 1.3.1.9, 2.3.1.86), encoded by Halha_1420.
- CO(2) + 3-Oxohexanoyl-[acp] + holo-[acyl-carrier protein] <-> carboxyacetyl-[acyl-carrier protein] + Butyryl-[acp] in the intracellular. butyryl-[acyl-carrier protein]:malonyl-[acyl-carrier-protein] C-acyltransferase (decarboxylating) (EC 2.3.1.179, 2.3.1.180, 2.3.1.41, 2.3.1.85, 2.3.1.86), encoded by Halha_1415.
- CoA + carboxyacetyl-[acyl-carrier protein] <-> malonyl-CoA(5-) + holo-[acyl-carrier protein] in the intracellular. Malonyl-CoA:[acyl-carrier-protein] S-malonyltransferase (EC 2.3.1.0, 2.3.1.39, 2.3.1.85, 2.3.1.86), encoded by Halha_1419.
- H(+) + malonyl-CoA(5-) + ADP + phosphate <-> acetyl-CoA(4-) + ATP + bicarbonate in the intracellular. Acetyl-CoA:carbon-dioxide ligase (ADP-forming) (EC 6.4.1.2), encoded by Halha_0396 or Halha_0397 or Halha_0542.
- H(+) + NADH(2-) + trans-Oct-2-enoyl-[acp] <-> NAD(+) + octanoyl-[acyl-carrier protein] in the intracellular. Octanoyl-[acyl-carrier protein]:malonyl-CoA C-acyltransferase(decarboxylating, oxoacyl- and enoyl-reducing) (EC 1.3.1.9, 2.3.1.86), encoded by Halha_1420.
- H(+) + NADH(2-) + (2E)-Octadecenoyl-[acp] <-> Octadecanoyl-[acyl-carrier protein] + NAD(+) in the intracellular. R07765 (EC 1.3.1.93), encoded by Halha_1420.